One subsystem of AGORA2 Salmonella enterica subsp enterica serovar Enteritidis str 640631, a genome-scale metabolic model of Salmonella enterica subsp enterica serovar Enteritidis str 640631, version 2.01: 3 reactions and 2 genes.

reaction | equation | compartment | EC | gene rule | PMID
3-Hydroxy-OPC4-CoA :NAD+ Oxidoreductase | 3-Hydroxy-OPC4-CoA + NAD+ <=> 3-Oxo-OPC4-CoA + H+ + NADH | cytosol | - | SEEE0631_RS41995 or SEEE0631_RS32925 | -
3-Hydroxy-OPC6-CoA:NAD+ Oxidoreductase | 3-Hydroxy-OPC6-CoA + NAD+ <=> 3-Oxo-OPC6-CoA + H+ + NADH | cytosol | - | SEEE0631_RS32925 or SEEE0631_RS41995 | -
3-Hydroxy-OPC8-CoA:NAD+ Oxidoreductase | 3-Hydroxy-OPC8-CoA + NAD+ <=> 3-Oxo-OPC8-CoA + H+ + NADH | cytosol | - | SEEE0631_RS32925 or SEEE0631_RS41995 | -

Subsystem: Fatty acid biosynthesis